One subsystem of EMBL GEMs Bacteroides thetaiotaomicron VPI 5482, a genome-scale metabolic model of Bacteroides thetaiotaomicron VPI 5482: 65 reactions and 5 genes.
The model file names no subsystems; reactions are grouped by the subsystem or pathway that their identifiers have in BiGG, VMH, KEGG or MetaCyc, so a group may be only a fragment of its pathway.

1. LalaDgluMdap (tripeptide) transport via diffusion (extracellular to periplasm)
   L-alanine-D-glutamate-meso-2,6-diaminoheptanedioate [extracellular space] <-> L-alanine-D-glutamate-meso-2,6-diaminoheptanedioate [periplasm]

2. LalaDgluMdapDala (pentapeptide) transport via diffusion (extracellular to periplasm)
   L-alanine-D-glutamate-meso-2,6-diaminoheptanedioate-D-alanine [extracellular space] <-> L-alanine-D-glutamate-meso-2,6-diaminoheptanedioate-D-alanine [periplasm]

3. Acetate transport via diffusion (extracellular to periplasm)
   Acetate [extracellular space] <-> Acetate [periplasm]
   Genes: NP_810107.1 or NP_812041.1

4. Adenine transport via diffusion (extracellular to periplasm)
   Adenine [extracellular space] <-> Adenine [periplasm]

5. GlcNAc-anhMurNAc transport via diffusion (extracellular to periplasm)
   N-Acetyl-D-glucosamine(anhydrous)N-Acetylmuramic acid [extracellular space] <-> N-Acetyl-D-glucosamine(anhydrous)N-Acetylmuramic acid [periplasm]

6. L-arabinose transport via diffusion (extracellular to periplasm)
   L-Arabinose [extracellular space] <-> L-Arabinose [periplasm]

7. L-asparagine transport via diffusion (extracellular to periplasm)
   L-Asparagine [extracellular space] <-> L-Asparagine [periplasm]

8. Arsenite transport via diffusion (extracellular to periplasm)
   Arsenite [extracellular space] <-> Arsenite [periplasm]

9. Butyrate transport via diffusion (extracellular to periplasm)
   Butyrate (n-C4:0) [extracellular space] <-> Butyrate (n-C4:0) [periplasm]
   Genes: NP_810107.1 or NP_812041.1

10. Calcium (Ca+2) transport via diffusion (extracellular to periplasm), EC 3.6.3.8
   Calcium [extracellular space] <-> Calcium [periplasm]
   Genes: NP_810107.1 or NP_812041.1

11. Cadmium (Cd+2) transport via diffusion (extracellular to periplasm)
   Cadmium [extracellular space] <-> Cadmium [periplasm]
   Genes: NP_810107.1 or NP_812041.1

12. Chloride (Cl-1) transport via diffusion (extracellular to periplasm)
   Chloride [extracellular space] <-> Chloride [periplasm]
   Genes: NP_810107.1 or NP_812041.1

13. CO2 transport via diffusion (extracellular to periplasm)
   CO2 [extracellular space] <-> CO2 [periplasm]
   Genes: NP_810107.1 or NP_812041.1

14. Cobalt (Co+2) transport via diffusion (extracellular to periplasm)
   Co2+ [extracellular space] <-> Co2+ [periplasm]
   Genes: NP_810107.1 or NP_812041.1

15. Copper (Cu+2) transport via diffusion (extracellular to periplasm)
   Cu2+ [extracellular space] <-> Cu2+ [periplasm]
   Genes: NP_810107.1 or NP_812041.1

16. D-arabinose transport via diffusion (extracellular to periplasm)
   D Arabinose [extracellular space] <-> D Arabinose [periplasm]
   Genes: NP_813163.1

17. Decanoate transport via diffusion (extracellular to periplasm)
   Decanoate (n-C10:0) [extracellular space] <-> Decanoate (n-C10:0) [periplasm]

18. Deoxyguanosine transport via diffusion (extracellular to periplasm)
   Deoxyguanosine [extracellular space] <-> Deoxyguanosine [periplasm]

19. Deoxyinosine transport via diffusion (extracellular to periplasm)
   Deoxyinosine [extracellular space] <-> Deoxyinosine [periplasm]

20. Ethanol transport via diffusion (extracellular to periplasm)
   Ethanol [extracellular space] <-> Ethanol [periplasm]
   Genes: NP_810107.1 or NP_812041.1

21. Iron (II) transport via diffusion (extracellular to periplasm)
   Fe2+ [extracellular space] <-> Fe2+ [periplasm]
   Genes: NP_810107.1 or NP_812041.1

22. Formate transport via diffusion (extracellular to periplasm)
   Formate [extracellular space] <-> Formate [periplasm]
   Genes: NP_810107.1 or NP_812041.1

23. L-fucose transport via diffusion (extracellular to periplasm)
   L-Fucose [extracellular space] <-> L-Fucose [periplasm]

24. Glycero-3-phosphoethanolamine transport via diffusion (extracellular to periplasm)
   Sn-Glycero-3-phosphoethanolamine [extracellular space] <-> Sn-Glycero-3-phosphoethanolamine [periplasm]

25. Glycerophoglycerol transport via diffusion (extracellular to periplasm)
   Glycerophosphoglycerol [extracellular space] <-> Glycerophosphoglycerol [periplasm]

26. Beta D-galactose transport via diffusion (extracellular to periplasm)
   Beta D-Galactose [extracellular space] <-> Beta D-Galactose [periplasm]

27. D-galactose transport via diffusion (extracellular to periplasm)
   D-Galactose [extracellular space] <-> D-Galactose [periplasm]

28. D-galacturonate transport via diffusion (extracellular to periplasm)
   D-Galacturonate [extracellular space] <-> D-Galacturonate [periplasm]
   Genes: NP_810107.1 or NP_812041.1

29. Glucose transport via diffusion (extracellular to periplasm)
   D-Glucose [extracellular space] <-> D-Glucose [periplasm]

30. D-glucuronat transport via diffusion (extracellular to periplasm)
   D-Glucuronate [extracellular space] <-> D-Glucuronate [periplasm]
   Genes: NP_810107.1 or NP_812041.1

31. L-glutamine transport via diffusion (extracellular to periplasm)
   L-Glutamine [extracellular space] <-> L-Glutamine [periplasm]

32. Glycerol transport via diffusion (extracellular to periplasm)
   Glycerol [extracellular space] <-> Glycerol [periplasm]
   Genes: NP_810107.1 or NP_812041.1

33. Guanosine transport via diffusion (extracellular to periplasm)
   Guanosine [extracellular space] <-> Guanosine [periplasm]

34. H2O transport via diffusion (extracellular to periplasm)
   H2O [extracellular space] <-> H2O [periplasm]
   Genes: NP_810107.1 or NP_810424.1 or NP_811355.1 or NP_812041.1 (can also be spontaneous)

35. Hydrogen transport via diffusion (extracellular to periplasm)
   H2 [extracellular space] <-> H2 [periplasm]
   Genes: NP_810107.1 or NP_812041.1

36. Proton transport via diffusion (extracellular to periplasm)
   H+ [extracellular space] <-> H+ [periplasm]
   Genes: NP_810107.1 or NP_812041.1

37. Hypoxanthine transport via diffusion (extracellular to periplasm)
   Hypoxanthine [extracellular space] <-> Hypoxanthine [periplasm]
   Genes: NP_810107.1 or NP_812041.1

38. L-isoleucine transport via diffusion (extracellular to periplasm)
   L-Isoleucine [extracellular space] <-> L-Isoleucine [periplasm]
   Genes: NP_810107.1 or NP_812041.1

39. Inositol transport via diffusion (extracellular to periplasm)
   Myo-Inositol [extracellular space] <-> Myo-Inositol [periplasm]

40. Potassium transport via diffusion (extracellular to periplasm)
   Potassium [extracellular space] <-> Potassium [periplasm]
   Genes: NP_810107.1 or NP_812041.1

41. L-alanyl-D-glutamate transport via diffusion (extracellular to periplasm)
   L-alanine-D-glutamate [extracellular space] <-> L-alanine-D-glutamate [periplasm]

42. L-alanyl-L-glutamate transport via diffusion (extracellular to periplasm)
   L-alanine-L-glutamate [extracellular space] <-> L-alanine-L-glutamate [periplasm]

43. L-leucine transport via diffusion (extracellular to periplasm)
   L-Leucine [extracellular space] <-> L-Leucine [periplasm]
   Genes: NP_810107.1 or NP_812041.1

44. L-Lyxose transport via diffusion (extracellular to periplasm)
   L-Lyxose [extracellular space] <-> L-Lyxose [periplasm]

45. Methanol transport via diffusion (extracellular to periplasm)
   Methanol [extracellular space] <-> Methanol [periplasm]
   Genes: NP_810107.1 or NP_812041.1

46. Magnesium (Mg+2) transport via diffusion (extracellular to periplasm)
   Magnesium [extracellular space] <-> Magnesium [periplasm]
   Genes: NP_810107.1 or NP_812041.1

47. Methanesulfonate transport via diffusion (extracellular to periplasm)
   Methanesulfonate [extracellular space] <-> Methanesulfonate [periplasm]
   Genes: NP_810107.1 or NP_812041.1

48. Nitrious oxide transport via diffusion (extracellular to periplasm)
   Nitrous oxide [extracellular space] <-> Nitrous oxide [periplasm]

49. Sodium transport via diffusion (extracellular to periplasm)
   Sodium [extracellular space] <-> Sodium [periplasm]
   Genes: NP_810107.1 or NP_812041.1

50. Ammonia transport via diffusion (extracellular to periplasm)
   Ammonium [extracellular space] <-> Ammonium [periplasm]
   Genes: NP_810107.1 or NP_812041.1 (can also be spontaneous)

51. Nickel transport via diffusion (extracellular to periplasm)
   Nickel [extracellular space] <-> Nickel [periplasm]
   Genes: NP_810107.1 or NP_812041.1

52. Nitrite transport via diffusion (extracellular to periplasm)
   Nitrite [extracellular space] <-> Nitrite [periplasm]
   Genes: NP_810107.1 or NP_812041.1

53. Nitrate transport via diffusion (extracellular to periplasm)
   Nitrate [extracellular space] <-> Nitrate [periplasm]
   Genes: NP_810107.1 or NP_812041.1

54. Octanoate transport via diffusion (extracellular to periplasm)
   Octanoate (n-C8:0) [extracellular space] <-> Octanoate (n-C8:0) [periplasm]

55. Phosphate transport via diffusion (extracellular to periplasm)
   Phosphate [extracellular space] <-> Phosphate [periplasm]
   Genes: NP_810107.1 or NP_812041.1

56. Propionate transport via diffusion
   Propionate (n-C3:0) [extracellular space] <-> Propionate (n-C3:0) [periplasm]
   Genes: NP_810107.1 or NP_812041.1

57. L-Prolinylglycine transport via diffusion (extracellular to periplasm)
   L-Prolinylglycine [extracellular space] <-> L-Prolinylglycine [periplasm]

58. Pyruvate transport via diffusion (extracellular to periplasm)
   Pyruvate [extracellular space] <-> Pyruvate [periplasm]
   Genes: NP_810107.1 or NP_812041.1

59. Ribose transport via diffusion (extracellular to periplasm)
   D-Ribose [extracellular space] <-> D-Ribose [periplasm]

60. Sulfate transport via diffusion (extracellular to periplasm)
   Sulfate [extracellular space] <-> Sulfate [periplasm]
   Genes: NP_810107.1 or NP_812041.1

61. D-tartrate transport via diffusion (extracellular to periplasm)
   D-tartrate [extracellular space] <-> D-tartrate [periplasm]

62. L-valine transport via diffusion (extracellular to periplasm)
   L-Valine [extracellular space] <-> L-Valine [periplasm]
   Genes: NP_810107.1 or NP_812041.1

63. Xanthine transport via diffusion (extracellular to periplasm)
   Xanthine [extracellular space] <-> Xanthine [periplasm]

64. D-xylose transport via diffusion (extracellular to periplasm)
   D-Xylose [extracellular space] <-> D-Xylose [periplasm]

65. Zinc (Zn+2) transport via diffusion (extracellular to periplasm)
   Zinc [extracellular space] <-> Zinc [periplasm]
   Genes: NP_810107.1 or NP_812041.1

Subsystem: Transport, Outer Membrane Porin